Riboflavin metabolism - Escherichia coli UM146
KEGG pathway elu00740
Organism: Escherichia coli UM146 (Prokaryotes > Bacteria > Enterobacteria > Escherichia)
The steps and any description are KEGG's general ones. This genome's genes are matched to them by orthology.
Class: Metabolism > Metabolism of cofactors and vitamins

Riboflavin biosynthesis, plants and bacteria, GTP => riboflavin/FMN/FAD (module M00125, complete in this genome)
(1) GTP => 2,5-Diamino-6-(5-phospho-D-ribosylamino)pyrimidin-4(3H)-one. GTP + 4 H2O <=> Formate + 2,5-Diamino-6-(5-phospho-D-ribosylamino)pyrimidin-4(3H)-one + 2 Orthophosphate (R00425, EC 3.5.4.25). Catalysed by GTP cyclohydrolase II: ribA (UM146_10385).
(2) 2,5-Diamino-6-(5-phospho-D-ribosylamino)pyrimidin-4(3H)-one => 5-Amino-6-(5'-phosphoribosylamino)uracil. 2,5-Diamino-6-(5-phospho-D-ribosylamino)pyrimidin-4(3H)-one + H2O <=> 5-Amino-6-(5'-phosphoribosylamino)uracil + Ammonia (R03459, EC 3.5.4.26). Catalysed by diaminohydroxyphosphoribosylaminopyrimidine deaminase / 5-amino-6-(5-phosphoribosylamino)uracil reductase: ribD (UM146_15290).
(3) 5-Amino-6-(5'-phosphoribosylamino)uracil => 5-Amino-6-(5'-phospho-D-ribitylamino)uracil. 5-Amino-6-(5'-phospho-D-ribitylamino)uracil + NADP+ <=> 5-Amino-6-(5'-phosphoribosylamino)uracil + NADPH + H+ (R03458, EC 1.1.1.193). Catalysed by diaminohydroxyphosphoribosylaminopyrimidine deaminase / 5-amino-6-(5-phosphoribosylamino)uracil reductase: ribD.
(4) 5-Amino-6-(5'-phospho-D-ribitylamino)uracil => 5-Amino-6-(1-D-ribitylamino)uracil. 5-Amino-6-(5'-phospho-D-ribitylamino)uracil + H2O <=> 5-Amino-6-(1-D-ribitylamino)uracil + Orthophosphate (R07280, EC 3.1.3.104). Catalysed by FMN hydrolase / 5-amino-6-(5-phospho-D-ribitylamino)uracil phosphatase: UM146_13430; FMN hydrolase / 5-amino-6-(5-phospho-D-ribitylamino)uracil phosphatase: UM146_19195.
(5) New starting compound: D-Ribulose 5-phosphate => L-3,4-Dihydroxybutan-2-one 4-phosphate. D-Ribulose 5-phosphate <=> L-3,4-Dihydroxybutan-2-one 4-phosphate + Formate (R07281, EC 4.1.99.12). Catalysed by 3,4-dihydroxy 2-butanone 4-phosphate synthase: ribB (UM146_01065).
(6) 5-Amino-6-(1-D-ribitylamino)uracil + L-3,4-Dihydroxybutan-2-one 4-phosphate => 6,7-Dimethyl-8-(D-ribityl)lumazine. 5-Amino-6-(1-D-ribitylamino)uracil + L-3,4-Dihydroxybutan-2-one 4-phosphate <=> 6,7-Dimethyl-8-(D-ribityl)lumazine + 2 H2O + Orthophosphate (R04457, EC 2.5.1.78). Catalysed by 6,7-dimethyl-8-ribityllumazine synthase: ribH (UM146_15285).
(7) 6,7-Dimethyl-8-(D-ribityl)lumazine => Riboflavin. 2 6,7-Dimethyl-8-(D-ribityl)lumazine <=> Riboflavin + 5-Amino-6-(1-D-ribitylamino)uracil (R00066, EC 2.5.1.9). Catalysed by riboflavin synthase: UM146_08835.
(8) Riboflavin => FMN. ATP + Riboflavin <=> ADP + FMN (R00549, EC 2.7.1.26). Catalysed by riboflavin kinase / FMN adenylyltransferase: UM146_22895.
(9) FMN => FAD. ATP + FMN <=> Diphosphate + FAD (R00161, EC 2.7.7.2). Catalysed by riboflavin kinase / FMN adenylyltransferase: UM146_22895.

Further reactions
* FMN => Riboflavin. FMN + H2O <=> Riboflavin + Orthophosphate (R00548, EC 3.1.3.102, 3.1.3.2). Catalysed by 4-phytase / acid phosphatase: UM146_12675; acid phosphatase (class B): aphA (UM146_20460); FMN hydrolase / 5-amino-6-(5-phospho-D-ribitylamino)uracil phosphatase: UM146_13430; FMN hydrolase / 5-amino-6-(5-phospho-D-ribitylamino)uracil phosphatase: UM146_19195.
* Riboflavin => Reduced riboflavin. Reduced riboflavin + NADP+ <=> Riboflavin + NADPH + H+ (R05707, EC 1.5.1.41). Catalysed by NAD(P)H-flavin reductase: fre (UM146_19475).
* FMN => Reduced FMN. Reduced FMN + NAD+ <=> FMN + NADH + H+ (R05705, EC 1.5.1.41). Catalysed by NAD(P)H-flavin reductase: fre.
* Dimethylallyl phosphate + Reduced FMN => Prenylated FMNH2. Dimethylallyl phosphate + Reduced FMN <=> Prenylated FMNH2 + Orthophosphate (R11225, EC 2.5.1.129). Catalysed by flavin prenyltransferase: UM146_05255.
* FMN => Reduced FMN. Reduced FMN + NADP+ <=> FMN + NADPH + H+ (R05706, EC 1.5.1.38). Catalysed by FMN reductase: UM146_12855.
* Riboflavin => Reduced riboflavin. Reduced riboflavin + NAD+ <=> Riboflavin + NADH + H+ (R09750, EC 1.5.1.41). Catalysed by NAD(P)H-flavin reductase: fre.
* Dimethylallyl diphosphate => Dimethylallyl phosphate. Dimethylallyl diphosphate + H2O <=> Dimethylallyl phosphate + Orthophosphate (R12896, EC 3.6.1.-). Catalysed by ADP-ribose diphosphatase: nudF (UM146_01135); phosphatase NudJ: UM146_11645.
* Prenol => Dimethylallyl phosphate. Prenol + ATP <=> Dimethylallyl phosphate + ADP (R12897, EC 2.7.1.-). Catalysed by hydroxyethylthiazole kinase: UM146_06270.

Compounds on the reference map, across all species
FAD; GTP; FMN; D-Ribulose 5-phosphate; Dimethylallyl diphosphate; Riboflavin; Ribitol; Reduced riboflavin; 5-Amino-6-(5'-phosphoribosylamino)uracil; 2,5-Diamino-6-(5-phospho-D-ribosylamino)pyrimidin-4(3H)-one; FADH2; Prenol; Lumichrome; Reduced FMN; Dimethylbenzimidazole; 6,7-Dimethyl-8-(D-ribityl)lumazine; 5-Amino-6-(5'-phospho-D-ribitylamino)uracil; 5-Amino-6-(1-D-ribitylamino)uracil; 7-Hydroxy-6-methyl-8-ribityllumazine; L-3,4-Dihydroxybutan-2-one 4-phosphate; 2-Amino-5-formylamino-6-(5-phospho-D-ribosylamino)pyrimidin-4(3H)-one; 2,5-Diamino-6-(5-phospho-D-ribitylamino)pyrimidin-4(3H)-one; Dimethylallyl phosphate; Prenylated FMNH2

Modules complete in this genome
* Riboflavin biosynthesis, plants and bacteria, GTP => riboflavin/FMN/FAD (M00125)

Related pathways
* Pentose phosphate pathway; Pentose and glucuronate interconversions; Purine metabolism; Porphyrin metabolism; Terpenoid backbone biosynthesis
